Secondary Metabolites: Isoprenoid Biosynthesis (Nonmevalonate Pathway) (SMP0446349)

Organism: Bacteroides fluxus YIT 12057
Category: Metabolite Pathway / Metabolic
Propagated by homology from SMP0000991

Summary:
The biosynthesis of isoprenoids starts with a D-glyceraldehyde 3-phosphate interacting with a hydrogen ion through a 1-deoxyxylulose-5-phosphate synthase resulting in a carbon dioxide and 1-Deoxy-D-xylulose. The latter compound then interacts with a hydrogen ion through a NADPH driven 1-deoxy-D-xylulose 5-phosphate reductoisomerase resulting in a NADP and a 2-C-methyl-D-erythritol 4-phosphate. The latter compound then interacts with a cytidine triphosphate and a hydrogen ion through a 4-diphosphocytidyl-2C-methyl-D-erythritol synthase resulting in a pyrophosphate and a 4-(cytidine 5'-diphospho)-2-C-methyl-D-erythritol. The latter compound is then phosphorylated through an ATP driven 4-diphosphocytidyl-2-C-methylerythritol kinase resulting in a release of an ADP, a hydrogen ion and a 2-phospho-4-(cytidine 5'-diphospho)-2-C-methyl-D-erythritol. The latter compound then interacts with a 2C-methyl-D-erythritol 2,4-cyclodiphosphate synthase resulting in the release of a 2-C-methyl-D-erythritol-2,4-cyclodiphosphate resulting in the release of a cytidine monophosphate and 2-C-methyl-D-erythritol-2,4-cyclodiphosphate. The latter compound then interacts with a reduced flavodoxin through a 1-hydroxy-2-methyl-2-(E)-butenyl 4-diphosphate synthase resulting in the release of a water molecule, a hydrogen ion, an oxidized flavodoxin and a 1-hydroxy-2-methyl-2-(E)-butenyl 4-diphosphate. The compound 1-hydroxy-2-methyl-2-(E)-butenyl 4-diphosphate can interact with an NADPH,a hydrogen ion through a 1-hydroxy-2-methyl-2-(E)-butenyl 4-diphosphate reductase resulting in a NADP, a water molecule and either a Dimethylallylpyrophosphate or a Isopentenyl pyrophosphate. These two last compounds can be are isomers that can be produced through a isopentenyl diphosphate isomerase. Dimethylallylpyrophosphate interacts with the isopentenyl pyrophosphate through a geranyl diphosphate synthase / farnesyl diphosphate synthase resulting in a pyrophosphate and a geranyl--PP. The latter compound interacts with a Isopentenyl pyrophosphate through a geranyl diphosphate synthase / farnesyl diphosphate synthase resulting in the release of a pyrophosphate and a farnesyl pyrophosphate. The latter compound interacts with isopentenyl pyrophosphate either through a undecaprenyl diphosphate synthase resulting in a release of a pyrophosphate and a di-trans,octa-cis-undecaprenyl diphosphate or through a octaprenyl diphosphate synthase resulting in a pyrophosphate and an octaprenyl diphosphate